Path2Models BMID000000140732: Dioxin degradation
Organism: Methanococcus maripaludis (strain C5 / ATCC BAA-1333)
1 reaction and 1 gene.
The model assigns no subsystems; reactions are grouped by the KEGG pathway of their KEGG reaction, so a group may be only a fragment of its pathway. Arrows are two-way because the pipeline did not curate directions.

- H(+) + NADH(2-) + acetyl-CoA(4-) ⇌ CoA + acetaldehyde + NAD(+) in the intracellular. acetaldehyde:NAD+ oxidoreductase (CoA-acetylating) (EC 1.2.1.10), encoded by MetaCyc_GJ2R_94_MONOMER.